Riboflavin metabolism in an organism or community that the file does not name
Subsystem of SRR9222088.asm1 (Gibbons-Lab/2021_microbiome_course_data), a genome-scale metabolic model of an organism or community that the file does not name. It holds 3 reactions and 4 genes.
The model file names no subsystems; reactions are grouped by the subsystem or pathway that their identifiers have in BiGG, VMH, KEGG or MetaCyc, so a group may be only a fragment of its pathway.

reaction | equation | compartment | EC | gene rule | PMID
Acid phosphatase (FMN) | FMN C17H19N4O9P + H2O => Phosphate + Riboflavin C17H20N4O6 | cytosol | 3.1.3.102, 3.1.3.2 | k141_30_62 or k141_348_23 | -
GTP cyclohydrolase II | GTP + 3 H2O => 2 5 Diamino 6 hydroxy 4 5 phosphoribosylamino pyrimidine + Formate + 2 H+ + Diphosphate | cytosol | - | k141_29_1 | -
Diaminohydroxyphosphoribosylaminopyrimidine deaminase | 2 5 Diamino 6 hydroxy 4 5 phosphoribosylamino pyrimidine + H2O + H+ => 5-Amino-6-(5'-phosphoribosylamino)uracil + Ammonium | cytosol | - | k141_133_26 | -